AGORA2 Enterococcus faecalis B1532: Purine catabolism
Organism: Enterococcus faecalis B1532
12 reactions and 12 genes.

1. 5aizc decarboxylase, EC 4.1.1.21
   5-amino-1-(5-phospho-D-ribosyl)imidazole-4-carboxylate + H+ => 5-amino-1-(5-phospho-D-ribosyl)imidazole + CO2  (cytosol)
   Genes: (S97_RS12725 and (S97_RS12720 or S97_RS15220)) or (S97_RS12720 or S97_RS15220) or S97_RS12725
   MetaNetX MNXR81638

2. Adenosine Deaminase, EC 3.5.4.4
   Adenosine + H2O + H+ => Inosine + Ammonium  (cytosol)
   Genes: S97_RS04770
   Rhea 24411; KEGG R01560; MetaNetX MNXR95432

3. Purine-Nucleoside Phosphorylase (Inosine), EC 2.4.2.1, 2.4.2.15
   Inosine + phosphate <=> Hypoxanthine + alpha-D-Ribose 1-phosphate  (cytosol)
   Genes: S97_RS04835 or S97_RS04830
   Rhea 27649; KEGG R01863; MetaNetX MNXR103347

4. Purine-Nucleoside Phosphorylase (Deoxyinosine), EC 2.4.2.1, 2.4.2.4
   Deoxyinosine + phosphate <=> 2-Deoxy-D-ribose 1-phosphate + Hypoxanthine  (cytosol)
   Genes: S97_RS04835 or S97_RS04830
   Rhea 27753; KEGG R02748; MetaNetX MNXR103348

5. Purine-Nucleoside Phosphorylase (Deoxyadenosine), EC 2.4.2.1
   2-deoxyadenosine + phosphate <=> 2-Deoxy-D-ribose 1-phosphate + Adenine  (cytosol)
   Genes: S97_RS04835 or S97_RS04830
   Rhea 27745; KEGG R02557; MetaNetX MNXR103344

6. Purine-Nucleoside Phosphorylase (Deoxyguanosine), EC 2.4.2.1, 2.4.2.4
   Deoxyguanosine + phosphate <=> 2-Deoxy-D-ribose 1-phosphate + Guanine  (cytosol)
   Genes: S97_RS04830 or S97_RS04835
   Rhea 27741; KEGG R01969; MetaNetX MNXR103346

7. Purine-Nucleoside Phosphorylase (Guanosine), EC 2.4.2.1, 2.4.2.15
   Guanosine + phosphate <=> Guanine + alpha-D-Ribose 1-phosphate  (cytosol)
   Genes: S97_RS04830 or S97_RS04835
   Rhea 13236; KEGG R02147; MetaNetX MNXR103345

8. adenosine hydrolase, EC 3.2.2.8
   Adenosine + H2O => Adenine + D-ribose  (cytosol)
   Genes: S97_RS13340
   MetaNetX MNXR68287

9. allantoinase, EC 3.5.2.5
   Allantoin + H2O => allantoate + H+  (cytosol)
   Genes: S97_RS18375
   MetaNetX MNXR81659

10. 5-Nucleotidase (IMP), EC 3.1.3.5, 3.1.3.99
   H2O + IMP => Inosine + phosphate  (cytosol)
   Genes: S97_RS04455
   Rhea 27721; KEGG R01126; MetaNetX MNXR102030

11. xanthine phosphoribosyltransferase, EC 2.4.2.22, 2.4.2.8
   5-Phospho-alpha-D-ribose 1-diphosphate + Xanthine => Diphosphate + Xanthosine 5-phosphate  (cytosol)
   Genes: S97_RS05190 or S97_RS15235
   KEGG R02142; MetaNetX MNXR105243

12. Xanthine:NAD+ Oxidoreductase, EC 1.17.1.4
   H2O + NAD+ + Xanthine => H+ + NADH + Urate  (cytosol)
   Genes: S97_RS16030 and S97_RS16030 and unknown gene
   MetaNetX MNXR5348